One subsystem of Reference model reut, a genome-scale metabolic model of Cupriavidus necator H16: 5 reactions and 23 genes.

- H+ + 3-Oxopropanoate → CO2 + Acetaldehyde in the cytosol. phenylacrylic acid decarboxylase (EC 4.1.1.-), encoded by H16_B2447.
- trans-3-Chloro-2-propene-1-ol → H2 + 3-Chloroallyl aldehyde in the cytosol. alcohol dehydrogenase (EC 1.1.1.1), encoded by (H16_B2470) or (H16_B0517) or (H16_A3330) or (H16_B1433) or (H16_A0757) or (H16_B1699) or (H16_B1834) or (H16_B1745).
- 3-Chloroallyl aldehyde + H2O → H+ + trans-3-Chloroacrylic acid + H2 in the cytosol. aldehyde dehydrogenase (NAD+) (EC 1.2.1.3), encoded by (H16_B0833) or (H16_B1735) or (H16_B2444) or (H16_A0745) or (H16_A1114) or (H16_B1534) or (H16_B0212) or (H16_B1835) or (H16_A0232) or (H16_B0421) or (H16_B0737) or (H16_B1751) or (H16_A1495) or (H16_B1960).
- cis-3-Chloro-2-propene-1-ol → H2 + cis-3-Chloroallyl aldehyde in the cytosol. alcohol dehydrogenase (EC 1.1.1.1), encoded by (H16_B2470) or (H16_B0517) or (H16_A3330) or (H16_B1433) or (H16_A0757) or (H16_B1699) or (H16_B1834) or (H16_B1745).
- H2O + cis-3-Chloroallyl aldehyde → cis-3-Chloroacrylic acid + H2 + H+ in the cytosol. aldehyde dehydrogenase (NAD+) (EC 1.2.1.3), encoded by (H16_B0833) or (H16_B1735) or (H16_B2444) or (H16_A0745) or (H16_A1114) or (H16_B1534) or (H16_B0212) or (H16_B1835) or (H16_A0232) or (H16_B0421) or (H16_B0737) or (H16_B1751) or (H16_A1495) or (H16_B1960).

Subsystem: 3-Chloroacrylic acid degradation